Pathway: Fatty acid biosynthesis - Candidatus Liberibacter asiaticus gxpsy
KEGG pathway laa00061
Organism: Candidatus Liberibacter asiaticus gxpsy (Prokaryotes > Bacteria > Alphaproteobacteria > Liberibacter)
Projected from a reference pathway through KEGG orthologs, so not all of it need apply to this organism.
Class: Metabolism > Lipid metabolism

[Fatty acid biosynthesis, elongation (module M00083, complete in this genome)]
Step 1: Acetyl-[acyl-carrier protein] + Malonyl-[acyl-carrier protein] => Acetoacetyl-[acp]. Acetyl-[acyl-carrier protein] + Malonyl-[acyl-carrier protein] <=> Acetoacetyl-[acp] + CO2 + Acyl-carrier protein (R04355, EC 2.3.1.179, 2.3.1.41). Catalysed by 3-oxoacyl-[acyl-carrier-protein] synthase I: WSI_01640; 3-oxoacyl-[acyl-carrier-protein] synthase II: WSI_03290.
Step 2: Acetoacetyl-[acp] <=> (3R)-3-Hydroxybutanoyl-[acyl-carrier protein]. (3R)-3-Hydroxybutanoyl-[acyl-carrier protein] + NADP+ <=> Acetoacetyl-[acp] + NADPH + H+ (R04533, EC 1.1.1.100). Catalysed by 3-oxoacyl-[acyl-carrier protein] reductase: WSI_03280.
Step 3: (3R)-3-Hydroxybutanoyl-[acyl-carrier protein] <=> But-2-enoyl-[acyl-carrier protein]. (3R)-3-Hydroxybutanoyl-[acyl-carrier protein] <=> But-2-enoyl-[acyl-carrier protein] + H2O (R04428, EC 4.2.1.59). Catalysed by 3-hydroxyacyl-[acyl-carrier protein] dehydratase / trans-2-decenoyl-[acyl-carrier protein] isomerase: WSI_01635; 3-hydroxyacyl-[acyl-carrier-protein] dehydratase: WSI_02120.
Step 4: But-2-enoyl-[acyl-carrier protein] <=> Butyryl-[acp]. Butyryl-[acp] + NAD+ <=> But-2-enoyl-[acyl-carrier protein] + NADH + H+ (R04429, EC 1.3.1.9). Catalysed by enoyl-[acyl-carrier protein] reductase I: WSI_01645, WSI_05215. Alternatively: Butyryl-[acp] + NADP+ <=> But-2-enoyl-[acyl-carrier protein] + NADPH + H+ (R04430, EC 1.3.1.10). Catalysed by enoyl-[acyl-carrier protein] reductase I: WSI_01645, WSI_05215.
Step 5: Butyryl-[acp] + Malonyl-[acyl-carrier protein] => 3-Oxohexanoyl-[acp]. Butyryl-[acp] + Malonyl-[acyl-carrier protein] <=> 3-Oxohexanoyl-[acp] + CO2 + Acyl-carrier protein (R04952, EC 2.3.1.179, 2.3.1.41). Catalysed by 3-oxoacyl-[acyl-carrier-protein] synthase I: WSI_01640; 3-oxoacyl-[acyl-carrier-protein] synthase II: WSI_03290.
Step 6: 3-Oxohexanoyl-[acp] <=> (3R)-3-Hydroxyhexanoyl-[acyl-carrier protein]. (3R)-3-Hydroxyhexanoyl-[acyl-carrier protein] + NADP+ <=> 3-Oxohexanoyl-[acp] + NADPH + H+ (R04953, EC 1.1.1.100). Catalysed by 3-oxoacyl-[acyl-carrier protein] reductase: WSI_03280.
Step 7: (3R)-3-Hydroxyhexanoyl-[acyl-carrier protein] <=> trans-Hex-2-enoyl-[acp]. (3R)-3-Hydroxyhexanoyl-[acyl-carrier protein] <=> trans-Hex-2-enoyl-[acp] + H2O (R04954, EC 4.2.1.59). Catalysed by 3-hydroxyacyl-[acyl-carrier protein] dehydratase / trans-2-decenoyl-[acyl-carrier protein] isomerase: WSI_01635; 3-hydroxyacyl-[acyl-carrier-protein] dehydratase: WSI_02120.
Step 8: trans-Hex-2-enoyl-[acp] <=> Hexanoyl-[acp]. Hexanoyl-[acp] + NAD+ <=> trans-Hex-2-enoyl-[acp] + NADH + H+ (R04955, EC 1.3.1.9). Catalysed by enoyl-[acyl-carrier protein] reductase I: WSI_01645, WSI_05215. Alternatively: Hexanoyl-[acp] + NADP+ <=> trans-Hex-2-enoyl-[acp] + NADPH + H+ (R04956, EC 1.3.1.10). Catalysed by enoyl-[acyl-carrier protein] reductase I: WSI_01645, WSI_05215.
Step 9: Hexanoyl-[acp] + Malonyl-[acyl-carrier protein] => 3-Oxooctanoyl-[acp]. Hexanoyl-[acp] + Malonyl-[acyl-carrier protein] <=> 3-Oxooctanoyl-[acp] + CO2 + Acyl-carrier protein (R04957, EC 2.3.1.179, 2.3.1.41). Catalysed by 3-oxoacyl-[acyl-carrier-protein] synthase I: WSI_01640; 3-oxoacyl-[acyl-carrier-protein] synthase II: WSI_03290.
Step 10: 3-Oxooctanoyl-[acp] <=> (3R)-3-Hydroxyoctanoyl-[acyl-carrier protein]. (3R)-3-Hydroxyoctanoyl-[acyl-carrier protein] + NADP+ <=> 3-Oxooctanoyl-[acp] + NADPH + H+ (R04536, EC 1.1.1.100). Catalysed by 3-oxoacyl-[acyl-carrier protein] reductase: WSI_03280.
Step 11: (3R)-3-Hydroxyoctanoyl-[acyl-carrier protein] <=> trans-Oct-2-enoyl-[acp]. (3R)-3-Hydroxyoctanoyl-[acyl-carrier protein] <=> trans-Oct-2-enoyl-[acp] + H2O (R04537, EC 4.2.1.59). Catalysed by 3-hydroxyacyl-[acyl-carrier protein] dehydratase / trans-2-decenoyl-[acyl-carrier protein] isomerase: WSI_01635; 3-hydroxyacyl-[acyl-carrier-protein] dehydratase: WSI_02120.
Step 12: trans-Oct-2-enoyl-[acp] <=> Octanoyl-[acp]. Octanoyl-[acp] + NAD+ <=> trans-Oct-2-enoyl-[acp] + NADH + H+ (R04958, EC 1.3.1.9). Catalysed by enoyl-[acyl-carrier protein] reductase I: WSI_01645, WSI_05215. Alternatively: Octanoyl-[acp] + NADP+ <=> trans-Oct-2-enoyl-[acp] + NADPH + H+ (R04959, EC 1.3.1.10). Catalysed by enoyl-[acyl-carrier protein] reductase I: WSI_01645, WSI_05215.
Step 13: Octanoyl-[acp] + Malonyl-[acyl-carrier protein] => 3-Oxodecanoyl-[acp]. Octanoyl-[acp] + Malonyl-[acyl-carrier protein] <=> 3-Oxodecanoyl-[acp] + CO2 + Acyl-carrier protein (R04960, EC 2.3.1.179, 2.3.1.41). Catalysed by 3-oxoacyl-[acyl-carrier-protein] synthase I: WSI_01640; 3-oxoacyl-[acyl-carrier-protein] synthase II: WSI_03290.
Step 14: 3-Oxodecanoyl-[acp] <=> (3R)-3-Hydroxydecanoyl-[acyl-carrier protein]. (3R)-3-Hydroxydecanoyl-[acyl-carrier protein] + NADP+ <=> 3-Oxodecanoyl-[acp] + NADPH (R04534, EC 1.1.1.100). Catalysed by 3-oxoacyl-[acyl-carrier protein] reductase: WSI_03280.
Step 15: (3R)-3-Hydroxydecanoyl-[acyl-carrier protein] <=> trans-Dec-2-enoyl-[acp]. (3R)-3-Hydroxydecanoyl-[acyl-carrier protein] <=> trans-Dec-2-enoyl-[acp] + H2O (R04535, EC 4.2.1.59). Catalysed by 3-hydroxyacyl-[acyl-carrier protein] dehydratase / trans-2-decenoyl-[acyl-carrier protein] isomerase: WSI_01635; 3-hydroxyacyl-[acyl-carrier-protein] dehydratase: WSI_02120.
Step 16: trans-Dec-2-enoyl-[acp] <=> Decanoyl-[acp]. Decanoyl-[acp] + NAD+ <=> trans-Dec-2-enoyl-[acp] + NADH + H+ (R04961, EC 1.3.1.9). Catalysed by enoyl-[acyl-carrier protein] reductase I: WSI_01645, WSI_05215. Alternatively: Decanoyl-[acp] + NADP+ <=> trans-Dec-2-enoyl-[acp] + NADPH + H+ (R04962, EC 1.3.1.10). Catalysed by enoyl-[acyl-carrier protein] reductase I: WSI_01645, WSI_05215.
Step 17: Decanoyl-[acp] + Malonyl-[acyl-carrier protein] => 3-Oxododecanoyl-[acp]. Decanoyl-[acp] + Malonyl-[acyl-carrier protein] <=> 3-Oxododecanoyl-[acp] + CO2 + Acyl-carrier protein (R04963, EC 2.3.1.179, 2.3.1.41). Catalysed by 3-oxoacyl-[acyl-carrier-protein] synthase I: WSI_01640; 3-oxoacyl-[acyl-carrier-protein] synthase II: WSI_03290.
Step 18: 3-Oxododecanoyl-[acp] <=> (3R)-3-Hydroxydodecanoyl-[acyl-carrier protein]. (3R)-3-Hydroxydodecanoyl-[acyl-carrier protein] + NADP+ <=> 3-Oxododecanoyl-[acp] + NADPH + H+ (R04964, EC 1.1.1.100). Catalysed by 3-oxoacyl-[acyl-carrier protein] reductase: WSI_03280.
Step 19: (3R)-3-Hydroxydodecanoyl-[acyl-carrier protein] <=> trans-Dodec-2-enoyl-[acp]. (3R)-3-Hydroxydodecanoyl-[acyl-carrier protein] <=> trans-Dodec-2-enoyl-[acp] + H2O (R04965, EC 4.2.1.59). Catalysed by 3-hydroxyacyl-[acyl-carrier protein] dehydratase / trans-2-decenoyl-[acyl-carrier protein] isomerase: WSI_01635; 3-hydroxyacyl-[acyl-carrier-protein] dehydratase: WSI_02120.
Step 20: trans-Dodec-2-enoyl-[acp] <=> Dodecanoyl-[acyl-carrier protein]. Dodecanoyl-[acyl-carrier protein] + NAD+ <=> trans-Dodec-2-enoyl-[acp] + NADH + H+ (R04724, EC 1.3.1.9). Catalysed by enoyl-[acyl-carrier protein] reductase I: WSI_01645, WSI_05215. Alternatively: Dodecanoyl-[acyl-carrier protein] + NADP+ <=> trans-Dodec-2-enoyl-[acp] + NADPH + H+ (R04725, EC 1.3.1.10). Catalysed by enoyl-[acyl-carrier protein] reductase I: WSI_01645, WSI_05215.
Step 21: Dodecanoyl-[acyl-carrier protein] + Malonyl-[acyl-carrier protein] => 3-Oxotetradecanoyl-[acp]. Dodecanoyl-[acyl-carrier protein] + Malonyl-[acyl-carrier protein] <=> 3-Oxotetradecanoyl-[acp] + CO2 + Acyl-carrier protein (R04726, EC 2.3.1.179, 2.3.1.41). Catalysed by 3-oxoacyl-[acyl-carrier-protein] synthase I: WSI_01640; 3-oxoacyl-[acyl-carrier-protein] synthase II: WSI_03290.
Step 22: 3-Oxotetradecanoyl-[acp] <=> (3R)-3-Hydroxytetradecanoyl-[acyl-carrier protein]. (3R)-3-Hydroxytetradecanoyl-[acyl-carrier protein] + NADP+ <=> 3-Oxotetradecanoyl-[acp] + NADPH + H+ (R04566, EC 1.1.1.100). Catalysed by 3-oxoacyl-[acyl-carrier protein] reductase: WSI_03280.
Step 23: (3R)-3-Hydroxytetradecanoyl-[acyl-carrier protein] <=> trans-Tetradec-2-enoyl-[acp]. (3R)-3-Hydroxytetradecanoyl-[acyl-carrier protein] <=> trans-Tetradec-2-enoyl-[acp] + H2O (R04568, EC 4.2.1.59). Catalysed by 3-hydroxyacyl-[acyl-carrier protein] dehydratase / trans-2-decenoyl-[acyl-carrier protein] isomerase: WSI_01635; 3-hydroxyacyl-[acyl-carrier-protein] dehydratase: WSI_02120.
Step 24: trans-Tetradec-2-enoyl-[acp] <=> Tetradecanoyl-[acp]. Tetradecanoyl-[acp] + NAD+ <=> trans-Tetradec-2-enoyl-[acp] + NADH + H+ (R04966, EC 1.3.1.9). Catalysed by enoyl-[acyl-carrier protein] reductase I: WSI_01645, WSI_05215. Alternatively: Tetradecanoyl-[acp] + NADP+ <=> trans-Tetradec-2-enoyl-[acp] + NADPH + H+ (R04967, EC 1.3.1.10). Catalysed by enoyl-[acyl-carrier protein] reductase I: WSI_01645, WSI_05215.
Step 25: Tetradecanoyl-[acp] + Malonyl-[acyl-carrier protein] => 3-Oxohexadecanoyl-[acp]. Tetradecanoyl-[acp] + Malonyl-[acyl-carrier protein] <=> 3-Oxohexadecanoyl-[acp] + CO2 + Acyl-carrier protein (R04968, EC 2.3.1.179, 2.3.1.41). Catalysed by 3-oxoacyl-[acyl-carrier-protein] synthase I: WSI_01640; 3-oxoacyl-[acyl-carrier-protein] synthase II: WSI_03290.
Step 26: 3-Oxohexadecanoyl-[acp] <=> (3R)-3-Hydroxypalmitoyl-[acyl-carrier protein]. (3R)-3-Hydroxypalmitoyl-[acyl-carrier protein] + NADP+ <=> 3-Oxohexadecanoyl-[acp] + NADPH + H+ (R04543, EC 1.1.1.100). Catalysed by 3-oxoacyl-[acyl-carrier protein] reductase: WSI_03280.
Step 27: (3R)-3-Hydroxypalmitoyl-[acyl-carrier protein] <=> trans-Hexadec-2-enoyl-[acp]. (3R)-3-Hydroxypalmitoyl-[acyl-carrier protein] <=> trans-Hexadec-2-enoyl-[acp] + H2O (R04544, EC 4.2.1.59). Catalysed by 3-hydroxyacyl-[acyl-carrier protein] dehydratase / trans-2-decenoyl-[acyl-carrier protein] isomerase: WSI_01635; 3-hydroxyacyl-[acyl-carrier-protein] dehydratase: WSI_02120.
Step 28: trans-Hexadec-2-enoyl-[acp] <=> Hexadecanoyl-[acp]. Hexadecanoyl-[acp] + NAD+ <=> trans-Hexadec-2-enoyl-[acp] + NADH + H+ (R04969, EC 1.3.1.9). Catalysed by enoyl-[acyl-carrier protein] reductase I: WSI_01645, WSI_05215. Alternatively: Hexadecanoyl-[acp] + NADP+ <=> trans-Hexadec-2-enoyl-[acp] + NADPH + H+ (R04970, EC 1.3.1.10). Catalysed by enoyl-[acyl-carrier protein] reductase I: WSI_01645, WSI_05215.

[Fatty acid biosynthesis, initiation (module M00082, complete in this genome)]
Step 1: Acetyl-CoA <=> Malonyl-CoA. ATP + Acetyl-CoA + HCO3- <=> ADP + Orthophosphate + Malonyl-CoA (R00742, EC 6.4.1.2). Catalysed by acetyl-CoA carboxylase, biotin carboxylase subunit: WSI_00680; acetyl-CoA carboxylase carboxyl transferase subunit alpha: WSI_03020; acetyl-CoA carboxylase carboxyl transferase subunit beta: WSI_01860; acetyl-CoA carboxylase biotin carboxyl carrier protein: WSI_00675.
Step 2: Malonyl-CoA => Malonyl-[acyl-carrier protein]. Malonyl-CoA + Acyl-carrier protein <=> CoA + Malonyl-[acyl-carrier protein] (R01626, EC 2.3.1.39). Catalysed by [acyl-carrier-protein] S-malonyltransferase: WSI_03275.
Step 3: From the substrate of step 1: Acetyl-CoA => Acetyl-[acyl-carrier protein]. Reaction R01624. No gene is listed for this step.
Step 4: Acetyl-[acyl-carrier protein] + Malonyl-[acyl-carrier protein] => Acetoacetyl-[acp]. Reaction R04355 (WSI_01640, WSI_03290), as in step 1 of module M00083.
  Alternative to steps 3-4: Acetyl-CoA + Malonyl-[acyl-carrier protein] => Acetoacetyl-[acp]. Acetyl-CoA + Malonyl-[acyl-carrier protein] <=> Acetoacetyl-[acp] + CoA + CO2 (R10707, EC 2.3.1.180). Catalysed by 3-oxoacyl-[acyl-carrier-protein] synthase III: WSI_01785, WSI_03470.

[Further reactions]
  Acyl-[acyl-carrier protein] + Malonyl-[acyl-carrier protein] => 3-Oxoacyl-[acyl-carrier protein]. Acyl-[acyl-carrier protein] + Malonyl-[acyl-carrier protein] <=> 3-Oxoacyl-[acyl-carrier protein] + CO2 + Acyl-carrier protein (R02768, EC 2.3.1.179, 2.3.1.41). Catalysed by 3-oxoacyl-[acyl-carrier-protein] synthase I: WSI_01640; 3-oxoacyl-[acyl-carrier-protein] synthase II: WSI_03290.
  3-Oxoacyl-[acyl-carrier protein] <=> (3R)-3-Hydroxyacyl-[acyl-carrier protein]. (3R)-3-Hydroxyacyl-[acyl-carrier protein] + NADP+ <=> 3-Oxoacyl-[acyl-carrier protein] + NADPH + H+ (R02767, EC 1.1.1.100). Catalysed by 3-oxoacyl-[acyl-carrier protein] reductase: WSI_03280.
  (3R)-3-Hydroxyacyl-[acyl-carrier protein] <=> trans-2,3-Dehydroacyl-[acyl-carrier protein]. (3R)-3-Hydroxyacyl-[acyl-carrier protein] <=> trans-2,3-Dehydroacyl-[acyl-carrier protein] + H2O (R10208, EC 4.2.1.59). Catalysed by 3-hydroxyacyl-[acyl-carrier protein] dehydratase / trans-2-decenoyl-[acyl-carrier protein] isomerase: WSI_01635; 3-hydroxyacyl-[acyl-carrier-protein] dehydratase: WSI_02120.
  trans-2,3-Dehydroacyl-[acyl-carrier protein] <=> Acyl-[acyl-carrier protein]. Acyl-[acyl-carrier protein] + NAD+ <=> trans-2,3-Dehydroacyl-[acyl-carrier protein] + NADH + H+ (R01403, EC 1.3.1.9). Catalysed by enoyl-[acyl-carrier protein] reductase I: WSI_01645, WSI_05215.
  trans-2,3-Dehydroacyl-[acyl-carrier protein] <=> Acyl-[acyl-carrier protein]. Acyl-[acyl-carrier protein] + NADP+ <=> trans-2,3-Dehydroacyl-[acyl-carrier protein] + NADPH + H+ (R01404, EC 1.3.1.10). Catalysed by enoyl-[acyl-carrier protein] reductase I: WSI_01645, WSI_05215.
  Hexadecanoyl-[acp] + Malonyl-[acyl-carrier protein] => 3-Oxostearoyl-[acp]. Hexadecanoyl-[acp] + Malonyl-[acyl-carrier protein] <=> 3-Oxostearoyl-[acp] + Acyl-carrier protein + CO2 (R07762, EC 2.3.1.179, 2.3.1.41). Catalysed by 3-oxoacyl-[acyl-carrier-protein] synthase I: WSI_01640; 3-oxoacyl-[acyl-carrier-protein] synthase II: WSI_03290.
  3-Oxostearoyl-[acp] <=> (3R)-3-Hydroxyoctadecanoyl-[acyl-carrier protein]. 3-Oxostearoyl-[acp] + NADPH + H+ <=> (3R)-3-Hydroxyoctadecanoyl-[acyl-carrier protein] + NADP+ (R07763, EC 1.1.1.100). Catalysed by 3-oxoacyl-[acyl-carrier protein] reductase: WSI_03280.
  (3R)-3-Hydroxyoctadecanoyl-[acyl-carrier protein] <=> (2E)-Octadecenoyl-[acp]. (3R)-3-Hydroxyoctadecanoyl-[acyl-carrier protein] <=> (2E)-Octadecenoyl-[acp] + H2O (R07764, EC 2.3.1.-, 4.2.1.-). Catalysed by 3-hydroxyacyl-[acyl-carrier-protein] dehydratase: WSI_02120.
  (2E)-Octadecenoyl-[acp] <=> Octadecanoyl-[acyl-carrier protein]. (2E)-Octadecenoyl-[acp] + NADH + H+ <=> Octadecanoyl-[acyl-carrier protein] + NAD+ (R07765, EC 1.3.1.9). Catalysed by enoyl-[acyl-carrier protein] reductase I: WSI_01645, WSI_05215.
  trans-Dec-2-enoyl-[acp] <=> cis-Dec-3-enoyl-[acp] (R07639, EC 5.3.3.14). Catalysed by 3-hydroxyacyl-[acyl-carrier protein] dehydratase / trans-2-decenoyl-[acyl-carrier protein] isomerase: WSI_01635.

[Other genes on the map]
  WSI_03285: acyl carrier protein [K02078]

[Modules complete in this genome]
  Fatty acid biosynthesis, initiation (M00082)
  Fatty acid biosynthesis, elongation (M00083)
